Model Exported from COBRA Toolbox (hongzhonglu/yeast_GEM_multi_omics_analysis), a genome-scale metabolic model of Saccharomyces cerevisiae S288C: subsystems with one or two reactions

1. 8-amino-7-oxononanoate synthase
   H+ + L-alanine + pimeloyl-CoA => 8-amino-7-oxononanoate + CO2 + CoA  (cytoplasm)
   Note: model.S(601,77) curated (PR #222)
Subsystem: Biotin metabolism

1. acetaldehyde condensation
   2 acetaldehyde => (R)-acetoin  (cytoplasm)
   Genes: PDC6 [YGR087C] or PDC1 [YLR044C] or PDC5 [YLR134W]
2. Acetoacetate:CoA ligase (AMP-forming)
   ATP + CoA + acetoacetate => acetoacetyl-CoA + AMP + diphosphate  (cytoplasm)
Subsystem: Butanoate metabolism

1. GPI-anchor assembly, step 8
   6-O-{alpha-D-mannosyl-(1->6)-2-O-[(2-aminoethyl)phosphoryl]-alpha-D-mannosyl-(1->4)-alpha-D-glucosaminyl}-O-acyl-1-phosphatidyl-1D-myo-inositol + dolichyl D-mannosyl phosphate <=> 6-O-{alpha-D-mannosyl-(1->2)-alpha-D-mannosyl-(1->6)-2-O-[(2-aminoethyl)phosphoryl]-alpha-D-mannosyl-(1->4)-alpha-D-glucosaminyl}-O-acyl-1-phosphatidyl-1D-myo-inositol  (cytoplasm)
   Genes: GPI10 [YGL142C]
Subsystem: Glycosylphosphatidylinositol (gpi)-anchor biosynthesis

1. superoxide:superoxide oxidoreductase
   2 H+ + 2 superoxide => hydrogen peroxide + oxygen  (cytoplasm)
   Genes: SOD2 [YHR008C]
   Note: added after new annotation (PR #142) | rxnDirection curated (PR #227)
2. superoxide:superoxide oxidoreductase
   2 H+ + 2 superoxide => hydrogen peroxide + oxygen  (cytoplasm)
   Genes: SOD1 [YJR104C]
   Note: added after new annotation (PR #142) | rxnDirection curated (PR #227)
Subsystem: Superoxide metabolism

1. Zinc transporter YKE4
   Zn(2+) (s_4026) <=> Zn(2+) (s_4027)  (cytoplasm)
   Genes: ZRC1 [YMR243C] or COT1 [YOR316C]
   Note: added after new annotation (PR #142)
Subsystem: Transport [m, v]

1. Benzil reductase ((S)-benzoin forming) IRC24 (EC 1.1.1.320) (Increased recombination centers protein 24)
   NADP(+) + (S)-benzoin <=> H+ + NADPH + benzil  (cytoplasm)
   Genes: IRC24 [YIR036C]
   Note: added after new annotation (PR #142)
Subsystem: Other

1. alkaline phosphatase
   H2O + cysteamine S-phosphate => phosphate + cysteamine  (cytoplasm)
2. Cysteamine:oxygen oxidoreductase
   oxygen + cysteamine => H+ + hypotaurine  (cytoplasm)
Subsystem: Taurine and hypotaurine metabolism